A KEGG organism pathway
Organism: Idiomarina sp. OT37-5b (Prokaryotes > Bacteria > other Gammaproteobacteria > Idiomarina)
Derived from the reference map by orthology, which does not show that the pathway is active here.
Only part of this genome's gene assignments is listed here.

Genes:
  cysE (C5610_00155): serine O-acetyltransferase [K00640; EC 2.3.1.30]
  C5610_02535: undecaprenyl-phosphate alpha-N-acetylglucosaminyl 1-phosphate transferase [K02851; EC 2.7.8.33, 2.7.8.35]
  C5610_02505: 4-alpha-L-fucosyltransferase (Fuc4NAc transferase) [K12582; EC 2.4.1.325]

The pathway described above: Exopolysaccharide biosynthesis - Idiomarina sp. OT37-5b
KEGG pathway idt00543
Class: Metabolism > Glycan biosynthesis and metabolism
